One subsystem of AUG25_reduced_model_CF_WT_P4_Bio142 (LewisLabUCSD/iCHO3K), a genome-scale metabolic model of an organism or community that the file does not name: 3 reactions and 2 genes.

1. histidase
   l-histidine => ammonium + urocanate c6h5n2o2  (cytosol)
   Genes: Hal

2. Urocanase, EC 4.2.1.49
   h2o + urocanate c6h5n2o2 => 4-imidazolone-5-propanoate  (cytosol)
   Genes: Uroc1

3. non-enzymatic
   3 h2o + 4-imidazolone-5-propanoate <=> H+ + ammonium + 4-oxoglutaramate + formate  (cytosol)

Genes: Hal, Uroc1

Subsystem: HISTIDINE METABOLISM